267671.5 (emmamglass/PATHGENN): Amino sugar and nucleotide sugar metabolism
Organism: Leptospira interrogans serovar Copenhageni str. Fiocruz L1-130
19 reactions and 28 genes.
The model file names no subsystems; reactions are grouped by the subsystem or pathway that their identifiers have in BiGG, VMH, KEGG or MetaCyc, so a group may be only a fragment of its pathway.
Gene identifiers with a prefix, such as ais:BUW96_08720, appear to be sequence matches in KEGG and can belong to other species.

1. CDP-4-dehydro-3,6-dideoxy-D-glucose:NAD+ 3-oxydoreductase, EC 1.17.1.1
   CDP-4-dehydro-3,6-dideoxy-D-glucose + H2O + NAD <-> CDP-4-dehydro-6-deoxy-D-glucose + NADH + H+  (cytosol)
   Genes: ais:BUW96_08720 or sdl:Sdel_1788

2. CDP-4-dehydro-3,6-dideoxy-D-glucose:NADP+ 3-oxydoreductase, EC 1.17.1.1
   H2O + NADP + CDP-4-dehydro-3,6-dideoxy-D-glucose <-> NADPH + H+ + CDP-4-dehydro-6-deoxy-D-glucose  (cytosol)
   Genes: ais:BUW96_08720 or sdl:Sdel_1788

3. Ctp:N-Glycoloylneuraminate Cytidylyltransferase, EC 2.7.7.43
   NeuNGc + CTP -> CMP-NeuNGc + PPi + H+  (cytosol)
   Genes: lil:LA_1615 or adp:NCTC12871_01317

4. chitobiose N-acetylglucosaminohydrolase, EC 3.2.1.52
   Chitobiose + H2O <-> 2 N-Acetyl-beta-D-glucosamine  (cytosol)
   Genes: lil:LA_2561 or hhd:HBHAL_2473 or fbe:FF125_09250 or pgo:FSB84_05040

5. Glucosamine-1-Phosphate N-Acetyltransferase, EC 2.3.1.157
   D-Glucosamine1-phosphate + Acetyl-CoA -> CoA + H+ + N-Acetyl-D-glucosamine1-phosphate  (cytosol)
   Genes: plut:EI981_14185

6. Udp-N-Acetylglucosamine Diphosphorylase, EC 2.7.7.23
   N-Acetyl-D-glucosamine1-phosphate + UTP <-> PPi + UDP-N-acetylglucosamine  (cytosol)
   Genes: plut:EI981_14185 or lil:LA_3823

7. Udp-N-Acetylglucosamine Hydro-Lyase (Inverting; Udp-2-Acetamido-2,6-Dideoxy-Beta-L-Arabino-Hexos-4-Ulose-Forming), EC 4.2.1.115
   UDP-N-acetylglucosamine -> UDP-2-acetamido-2,6-dideoxy-beta-L-arabino-4-hexulose + H2O  (cytosol)
   Genes: lic:LIC_12141 or mib:UY43_C0001G0711

8. Udp-4-Amino-4,6-Dideoxy-N-Acetyl-Beta-L-Altrosamine:2-Oxoglutarate Aminotransferase, EC 2.6.1.92
   UDP-2-acetamido-4-amino-2,4,6-trideoxy-beta-L-altrose + 2-Oxoglutarate <-> L-Glutamate + UDP-2-acetamido-2,6-dideoxy-beta-L-arabino-4-hexulose  (cytosol)
   Genes: clt:CM240_1652

9. rxn07474, EC 2.6.1.87, 2.6.1.92
   UDP-L-Ara4O + L-Glutamate <-> UDP-L-Ara4N + 2-Oxoglutarate  (cytosol)
   Genes: arg:QT11_C0001G0506 or hpak:JT17_03390 or naf:GQ61_04745 or tig:THII_3121

10. Phosphoenolpyruvate:Udp-N-Acetyl-D-Glucosamine 1-Carboxyvinyl-Transferase, EC 2.5.1.7
   UDP-N-acetylglucosamine + Phosphoenolpyruvate -> UDP-N-acetylglucosamine enolpyruvate + Phosphate  (cytosol)
   Genes: mpli:E1742_16830 or lil:LA_4079

11. UDP-N-acetylmuramate:NADP+ oxidoreductase, EC 1.1.1.158, 1.3.1.98
   NADP + UDP-MurNAc <-> UDP-N-acetylglucosamine enolpyruvate + NADPH + H+  (cytosol)
   Genes: lic:LIC_13138

12. UDP-N-acetylmuramate:NADP+ oxidoreductase, EC 1.1.1.158, 1.3.1.98
   UDP-MurNAc + NAD <-> NADH + H+ + UDP-N-acetylglucosamine enolpyruvate  (cytosol)
   Genes: lic:LIC_13138

13. UDP-N-acetyl-D-glucosamine 2-epimerase, EC 5.1.3.14
   UDP-N-acetylglucosamine <-> UDP-N-acetyl-D-mannosamine  (cytosol)
   Genes: gka:GK3126 or vvm:VVMO6_02768

14. phosphoenolpyruvate:N-acetyl-D-mannosamine C-(1-carboxyvinyl)transferase (phosphate-hydrolysing, 2-carboxy-2-oxoethyl-forming), EC 2.5.1.56
   N-Acetyl-D-mannosamine + H2O + Phosphoenolpyruvate -> Phosphate + 5-acetamido-3,5-dideoxy-D-glycero-beta-D-galacto-non-2-ulopyranosonate  (cytosol)
   Genes: smur:BWP33_01885 or ecm:EcSMS35_3232

15. CTP:N-acetylneuraminate cytidylyltransferase, EC 2.7.7.43
   5-acetamido-3,5-dideoxy-D-glycero-beta-D-galacto-non-2-ulopyranosonate + CTP -> CMP-N-acetylneuraminate + PPi + H+  (cytosol)
   Genes: lil:LA_1615 or adp:NCTC12871_01317

16. Phosphoenolpyruvate:N-Acetyl-D-Mannosamine-6-Phosphate C-(1-Carboxyvinyl)Transferase (Phosphate-Hydrolysing, 2-Carboxy-2-Oxoethyl-Forming), EC 2.5.1.56, 2.5.1.57
   N-Acetylmannosamine 6-phosphate + H2O + Phosphoenolpyruvate -> N-Acetylneuraminate 9-phosphate + Phosphate  (cytosol)
   Genes: smur:BWP33_01885 or ecm:EcSMS35_3232 or bgw:VE98_C0001G0439

17. Udp-4-Deoxy-4-Formamido-L-Arabinose:Undecaprenyl-Phosphate 4-Deoxy-4-Formamido-L-Arabinosyltransferase, EC 2.4.2.-, 2.7.8.30
   UDP-L-Ara4FN + H+ + Undecaprenylphosphate <-> Undecaprenyl phosphate alpha-L-Ara4FN + UDP  (cytosol)
   Genes: lil:LA_1603

18. acetyl-CoA:UDP-4-amino-4,6-dideoxy-N-acetyl-beta-L-altrosamine 4-N-acetyltransferase, EC 2.3.1.-, 2.3.1.202
   Acetyl-CoA + UDP-2-acetamido-4-amino-2,4,6-trideoxy-beta-L-altrose -> UDP-2,4-bis(acetamido)-2,4,6-trideoxy-beta-L-altropyranose + CoA + H+  (cytosol)
   Genes: abaw:D5400_05875

19. CDPglucose 4,6-hydro-lyase, EC 4.2.1.45
   CDP-glucose -> CDP-4-dehydro-6-deoxy-D-glucose + H2O  (cytosol)
   Genes: lil:LA_1632

Genes: ais:BUW96_08720, sdl:Sdel_1788, lic:LIC_12141, mib:UY43_C0001G0711, lil:LA_1615, adp:NCTC12871_01317, lil:LA_2561, hhd:HBHAL_2473, fbe:FF125_09250, pgo:FSB84_05040, plut:EI981_14185, lil:LA_3823, clt:CM240_1652, lic:LIC_13138, arg:QT11_C0001G0506, hpak:JT17_03390, naf:GQ61_04745, tig:THII_3121, smur:BWP33_01885, ecm:EcSMS35_3232, bgw:VE98_C0001G0439, mpli:E1742_16830, lil:LA_4079, lil:LA_1603, abaw:D5400_05875, gka:GK3126, vvm:VVMO6_02768, lil:LA_1632